Central Metabolism in an organism or community that the file does not name
Subsystem of F2R14 (sirno/niche_expansion_data), a genome-scale metabolic model of an organism or community that the file does not name. It holds 6 reactions and 11 genes.
The model file names no subsystems; reactions are grouped by the subsystem or pathway that their identifiers have in BiGG, VMH, KEGG or MetaCyc, so a group may be only a fragment of its pathway.

- FAD + Glycerol 3-phosphate => Dihydroxyacetone phosphate + FADH2 in the cytosol. Glycerol-3-phosphate dehydrogenase (FAD) (EC 1.1.99.5), encoded by SEED_fig_6666666_304703_peg_485.
- H+ + NADPH + Succinic semialdehyde <=> Gamma-hydroxybutyrate + NADP+ in the cytosol. Gamma-hydroxybutyrate dehydrogenase (NADPH) (EC 1.1.1.-, 1.1.1.), encoded by SEED_fig_6666666_304703_peg_3626.
- Butanoyl-CoA <=> Isobutyryl-CoA in the cytosol. Isobutyryl-CoA mutase (EC 5.4.99.13), encoded by SEED_fig_6666666_304703_peg_1843.
- Myo-Inositol + NAD+ => H+ + NADH + 2-Inosose in the cytosol. Inositol 2-dehydrogenase (EC 1.1.1.18), encoded by SEED_fig_6666666_304703_peg_3455 or SEED_fig_6666666_304703_peg_3462 or SEED_fig_6666666_304703_peg_3746.
- Acetoacetate + Succinyl-CoA => Acetoacetyl-CoA + Succinate in the cytosol. 3-oxoacid CoA-transferase (Succinyl-CoA: acetoacetate) (EC 2.8.3.5), encoded by SEED_fig_6666666_304703_peg_419 or SEED_fig_6666666_304703_peg_422 or (SEED_fig_6666666_304703_peg_2118 and SEED_fig_6666666_304703_peg_2119) or (SEED_fig_6666666_304703_peg_2118 and SEED_fig_6666666_304703_peg_419) or (SEED_fig_6666666_304703_peg_419 and SEED_fig_6666666_304703_peg_422).
- ATP + Phosphate + Pyruvate => AMP + H+ + Phosphoenolpyruvate + Diphosphate in the cytosol. Pyruvate,phosphate dikinase. (EC 2.7.9.1), encoded by SEED_fig_6666666_304703_peg_1500.

Genes: SEED_fig_6666666_304703_peg_485, SEED_fig_6666666_304703_peg_3626, SEED_fig_6666666_304703_peg_1843, SEED_fig_6666666_304703_peg_3455, SEED_fig_6666666_304703_peg_3462, SEED_fig_6666666_304703_peg_3746, SEED_fig_6666666_304703_peg_419, SEED_fig_6666666_304703_peg_422, SEED_fig_6666666_304703_peg_2118, SEED_fig_6666666_304703_peg_2119, SEED_fig_6666666_304703_peg_1500